2702.169 (emmamglass/Gardnerella_Pangenome): Inositol phosphate metabolism
Organism: Gardnerella vaginalis
3 reactions and 1 gene.
The model file names no subsystems; reactions are grouped by the subsystem or pathway that their identifiers have in BiGG, VMH, KEGG or MetaCyc, so a group may be only a fragment of its pathway.
Identifiers like gvg:HMPREF0421_20796 are KEGG genes, often of other species, which seem to stand in for this genome's matching genes.

1. 1D-myo-Inositol 1-phosphate phosphohydrolase (rxn30897_c), EC 3.1.3.25
   Inositol 1-phosphate + H2O => L-Inositol + Phosphate  (cytosol)
   Genes: gvg:HMPREF0421_20796

2. CDPdiacylglycerol:myo-inositol 3-phosphatidyltransferase (rxn06046_c), EC 2.7.8.11
   L-Inositol + CDP-diacylglycerol <=> 1-Phosphatidyl-myo-inositol + CMP + H+  (cytosol)

3. 1D-myo-Inositol 4-phosphate phosphohydrolase (rxn28169_c), EC 3.1.3.25
   Inositol 4-phosphate + H2O => Phosphate + L-Inositol  (cytosol)
   Genes: gvg:HMPREF0421_20796